antheraxanthinandviolaxanthinbiosynthesis in an organism or community that the file does not name
Subsystem of PlantCoreMetabolism v1.3.0 (cropsinsilico/ODE_FBA_Photosynthesis2021), a genome-scale metabolic model of an organism or community that the file does not name. It holds 4 reactions and 9 genes.

1. RXN-7978:NIL (RXN_7978_p), EC 1.14.13.90
   2 H+ + 2 Reduced_ferredoxins + OXYGEN-MOLECULE + CPD1F-130 → H2O + 2 Oxidized_ferredoxins + CPD1F-131  (plastid)
   Genes: Glyma.11G055700 or Glyma.17G174500 or Glyma.09G000600 or Glyma.02G289400 or Glyma.14G025600 or Glyma.01G186200

2. RXN-7979:NIL (RXN_7979_p), EC 1.14.13.90
   2 H+ + 2 Reduced_ferredoxins + OXYGEN-MOLECULE + CPD1F-131 → CPD1F-133 + H2O + 2 Oxidized_ferredoxins  (plastid)
   Genes: Glyma.01G186200 or Glyma.09G000600 or Glyma.14G025600 or Glyma.02G289400 or Glyma.11G055700 or Glyma.17G174500

3. RXN-7984:NIL (RXN_7984_p), EC 1.10.99.3
   L-Ascorbate + CPD1F-133 → L-DEHYDRO-ASCORBATE + CPD1F-131 + H2O  (plastid)
   Genes: Glyma.19G251000 or Glyma.08G142900 or Glyma.03G253500

4. RXN-7985:NIL (RXN_7985_p), EC 1.10.99.3
   CPD1F-131 + L-Ascorbate → L-DEHYDRO-ASCORBATE + H2O + CPD1F-130  (plastid)
   Genes: Glyma.08G142900 or Glyma.19G251000 or Glyma.03G253500